Cell Envelope Biosynthesis in Tyzzerella nexilis DSM 1787
Subsystem of EMBL GEMs Tyzzerella nexilis DSM 1787, a genome-scale metabolic model of Tyzzerella nexilis DSM 1787. It holds 88 reactions and 30 genes.
The model file names no subsystems; reactions are grouped by the subsystem or pathway that their identifiers have in BiGG, VMH, KEGG or MetaCyc, so a group may be only a fragment of its pathway.

1. 3-oxoacyl-[acyl-carrier-protein] reductase (n-C4:0), EC 1.1.1.100
   Acetoacetyl-ACP + H+ + NADPH <=> (3R)-3-Hydroxyacyl-[acyl-carrier protein] + NADP+  (cytosol)
   Genes: fabG or ymfI

2. 3-hydroxyacyl-[acyl-carrier-protein] dehydratase (n-C4:0), EC 4.2.1.58
   (3R)-3-Hydroxyacyl-[acyl-carrier protein] => But-2-enoyl-[acyl-carrier protein] + H2O  (cytosol)
   Genes: fabZ

3. Enoyl-[acyl-carrier-protein] reductase (NADH) (n-C4:0), EC 2.3.1.-
   But-2-enoyl-[acyl-carrier protein] + H+ + NADH => Butyryl-ACP (n-C4:0ACP) + NAD+  (cytosol)
   Genes: fabK

4. 3-oxoacyl-[acyl-carrier-protein] synthase (n-C6:0), EC 2.3.1.86
   Butyryl-ACP (n-C4:0ACP) + H+ + Malonyl-[acyl-carrier protein] => 3-Oxohexanoyl-[acyl-carrier protein] + Acyl carrier protein + CO2  (cytosol)
   Genes: AC6I4R_RS04005 or fabF

5. 3-oxoacyl-[acyl-carrier-protein] reductase (n-C6:0), EC 2.3.1.86
   3-Oxohexanoyl-[acyl-carrier protein] + H+ + NADPH <=> (R)-3-Hydroxyhexanoyl-[acyl-carrier protein] + NADP+  (cytosol)
   Genes: fabG or ymfI

6. 3-hydroxyacyl-[acyl-carrier-protein] dehydratase (n-C6:0), EC 4.2.1.59
   (R)-3-Hydroxyhexanoyl-[acyl-carrier protein] => H2O + Trans-Hex-2-enoyl-[acyl-carrier protein]  (cytosol)
   Genes: fabZ

7. Enoyl-[acyl-carrier-protein] reductase (NADH) (n-C6:0), EC 2.3.1.-
   H+ + NADH + Trans-Hex-2-enoyl-[acyl-carrier protein] => Hexanoyl-ACP (n-C6:0ACP) + NAD+  (cytosol)
   Genes: fabK

8. 3-oxoacyl-[acyl-carrier-protein] synthase (n-C8:0), EC 2.3.1.86
   H+ + Hexanoyl-ACP (n-C6:0ACP) + Malonyl-[acyl-carrier protein] => 3-Oxooctanoyl-[acyl-carrier protein] + Acyl carrier protein + CO2  (cytosol)
   Genes: AC6I4R_RS04005 or fabF

9. 3-oxoacyl-[acyl-carrier-protein] reductase (n-C8:0), EC 2.3.1.86
   3-Oxooctanoyl-[acyl-carrier protein] + H+ + NADPH <=> (R)-3-Hydroxyoctanoyl-[acyl-carrier protein] + NADP+  (cytosol)
   Genes: fabG or ymfI

10. 3-hydroxyacyl-[acyl-carrier-protein] dehydratase (n-C8:0), EC 4.2.1.59
   (R)-3-Hydroxyoctanoyl-[acyl-carrier protein] => H2O + Trans-Oct-2-enoyl-[acyl-carrier protein]  (cytosol)
   Genes: fabZ

11. Enoyl-[acyl-carrier-protein] reductase (NADH) (n-C8:0), EC 2.3.1.-
   H+ + NADH + Trans-Oct-2-enoyl-[acyl-carrier protein] => NAD+ + Octanoyl-ACP (n-C8:0ACP)  (cytosol)
   Genes: fabK

12. 3-oxoacyl-[acyl-carrier-protein] synthase (n-C10:0), EC 2.3.1.86
   H+ + Malonyl-[acyl-carrier protein] + Octanoyl-ACP (n-C8:0ACP) => 3-Oxodecanoyl-[acyl-carrier protein] + Acyl carrier protein + CO2  (cytosol)
   Genes: AC6I4R_RS04005 or fabF

13. 3-oxoacyl-[acyl-carrier-protein] reductase (n-C10:0), EC 2.3.1.86
   3-Oxodecanoyl-[acyl-carrier protein] + H+ + NADPH <=> (R)-3-Hydroxydecanoyl-[acyl-carrier protein] + NADP+  (cytosol)
   Genes: fabG or ymfI

14. 3-hydroxyacyl-[acyl-carrier-protein] dehydratase (n-C10:0), EC 4.2.1.59
   (R)-3-Hydroxydecanoyl-[acyl-carrier protein] => H2O + Trans-Dec-2-enoyl-[acyl-carrier protein]  (cytosol)
   Genes: fabZ

15. Enoyl-[acyl-carrier-protein] reductase (NADH) (n-C10:0), EC 2.3.1.-
   H+ + NADH + Trans-Dec-2-enoyl-[acyl-carrier protein] => Decanoyl-ACP (n-C10:0ACP) + NAD+  (cytosol)
   Genes: fabK

16. 3-oxoacyl-[acyl-carrier-protein] synthase (n-C12:0), EC 2.3.1.86
   Decanoyl-ACP (n-C10:0ACP) + H+ + Malonyl-[acyl-carrier protein] => 3-Oxododecanoyl-[acyl-carrier protein] + Acyl carrier protein + CO2  (cytosol)
   Genes: AC6I4R_RS04005 or fabF

17. 3-oxoacyl-[acyl-carrier-protein] reductase (n-C12:0), EC 2.3.1.86
   3-Oxododecanoyl-[acyl-carrier protein] + H+ + NADPH <=> (R)-3-Hydroxydodecanoyl-[acyl-carrier protein] + NADP+  (cytosol)
   Genes: fabG or ymfI

18. 3-hydroxyacyl-[acyl-carrier-protein] dehydratase (n-C12:0), EC 4.2.1.59
   (R)-3-Hydroxydodecanoyl-[acyl-carrier protein] => H2O + Trans-Dodec-2-enoyl-[acyl-carrier protein]  (cytosol)
   Genes: fabZ

19. Enoyl-[acyl-carrier-protein] reductase (NADH) (n-C12:0), EC 2.3.1.-
   H+ + NADH + Trans-Dodec-2-enoyl-[acyl-carrier protein] => Dodecanoyl-ACP (n-C12:0ACP) + NAD+  (cytosol)
   Genes: fabK

20. 3-oxoacyl-[acyl-carrier-protein] synthase (n-C14:0), EC 2.3.1.86
   Dodecanoyl-ACP (n-C12:0ACP) + H+ + Malonyl-[acyl-carrier protein] => 3-Oxotetradecanoyl-[acyl-carrier protein] + Acyl carrier protein + CO2  (cytosol)
   Genes: AC6I4R_RS04005 or fabF

21. 3-oxoacyl-[acyl-carrier-protein] reductase (n-C14:0), EC 2.3.1.86
   3-Oxotetradecanoyl-[acyl-carrier protein] + H+ + NADPH <=> (R)-3-Hydroxytetradecanoyl-[acyl-carrier protein] + NADP+  (cytosol)
   Genes: fabG or ymfI

22. 3-hydroxyacyl-[acyl-carrier-protein] dehydratase (n-C14:0), EC 4.2.1.59
   (R)-3-Hydroxytetradecanoyl-[acyl-carrier protein] => H2O + Trans-Tetradec-2-enoyl-[acyl-carrier protein]  (cytosol)
   Genes: fabZ

23. Enoyl-[acyl-carrier-protein] reductase (NADH) (n-C14:0), EC 2.3.1.-
   H+ + NADH + Trans-Tetradec-2-enoyl-[acyl-carrier protein] => Myristoyl-ACP (n-C14:0ACP) + NAD+  (cytosol)
   Genes: fabK

24. 3-oxoacyl-[acyl-carrier-protein] synthase (n-C16:0), EC 2.3.1.86
   H+ + Malonyl-[acyl-carrier protein] + Myristoyl-ACP (n-C14:0ACP) => 3-Oxohexadecanoyl-[acyl-carrier protein] + Acyl carrier protein + CO2  (cytosol)
   Genes: AC6I4R_RS04005 or fabF

25. 3-oxoacyl-[acyl-carrier-protein] reductase (n-C16:0), EC 2.3.1.86
   3-Oxohexadecanoyl-[acyl-carrier protein] + H+ + NADPH <=> R-3-hydroxypalmitoyl-[acyl-carrier protein] + NADP+  (cytosol)
   Genes: fabG or ymfI

26. 3-hydroxyacyl-[acyl-carrier-protein] dehydratase (n-C16:0), EC 4.2.1.59
   R-3-hydroxypalmitoyl-[acyl-carrier protein] => H2O + Trans-Hexadec-2-enoyl-[acyl-carrier protein]  (cytosol)
   Genes: fabZ

27. Enoyl-[acyl-carrier-protein] reductase (NADH) (n-C16:0), EC 1.3.1.9
   H+ + NADH + Trans-Hexadec-2-enoyl-[acyl-carrier protein] => NAD+ + Palmitoyl-ACP (n-C16:0ACP)  (cytosol)
   Genes: fabK

28. 3-oxoacyl-[acyl-carrier-protein] synthase (n-C18:0), EC 2.3.1.41
   H+ + Malonyl-[acyl-carrier protein] + Palmitoyl-ACP (n-C16:0ACP) => 3-Oxooctadecanoyl-[acyl-carrier protein] + Acyl carrier protein + CO2  (cytosol)
   Genes: AC6I4R_RS04005 or fabF

29. 3-oxoacyl-[acyl-carrier-protein] reductase (n-C18:0), EC 1.1.1.100
   3-Oxooctadecanoyl-[acyl-carrier protein] + H+ + NADPH <=> (R)-3-Hydroxyoctadecanoyl-[acyl-carrier protein] + NADP+  (cytosol)
   Genes: fabG or ymfI

30. 3-hydroxyacyl-[acyl-carrier-protein] dehydratase (n-C18:0), EC 4.2.1.61
   (R)-3-Hydroxyoctadecanoyl-[acyl-carrier protein] => H2O + Trans-octadec-2-enoyl-[acyl-carrier protein]  (cytosol)
   Genes: fabZ

31. Enoyl-[acyl-carrier-protein] reductase (NADH) (n-C18:0), EC 1.3.1.9
   H+ + NADH + Trans-octadec-2-enoyl-[acyl-carrier protein] => NAD+ + Octadecanoyl-ACP (n-C18:0ACP)  (cytosol)
   Genes: fabK

32. Acyl-[acyl-carrier-protein] synthetase (n-C14:0), EC 6.2.1.20
   Acyl carrier protein + ATP + Tetradecanoate (n-C14:0) => AMP + Myristoyl-ACP (n-C14:0ACP) + Diphosphate  (cytosol)

33. Acyl-[acyl-carrier-protein] synthetase  (n-C16:0), EC 6.2.1.20
   Acyl carrier protein + ATP + Hexadecanoate (n-C16:0) => AMP + Palmitoyl-ACP (n-C16:0ACP) + Diphosphate  (cytosol)

34. Acyl-[acyl-carrier-protein] synthetase  (n-C16:1)
   Acyl carrier protein + ATP + Hexadecenoate (n-C16:1) => AMP + Cis-hexadec-9-enoyl-[acyl-carrier protein] (n-C16:1) + Diphosphate  (cytosol)

35. 3-oxoacyl-[acyl-carrier-protein] synthase (n-C18:1), EC 2.3.1.179
   H+ + Cis-hexadec-9-enoyl-[acyl-carrier protein] (n-C16:1) + Malonyl-[acyl-carrier protein] => 3-oxo-cis-vacc-11-enoyl-[acyl-carrier protein] + Acyl carrier protein + CO2  (cytosol)
   Genes: AC6I4R_RS04005 or fabF

36. 3-oxoacyl-[acyl-carrier-protein] reductase (n-C18:1), EC 1.1.1.100
   3-oxo-cis-vacc-11-enoyl-[acyl-carrier protein] + H+ + NADPH => (R)-3-hydroxy-cis-vacc-11-enoyl-[acyl-carrier protein] + NADP+  (cytosol)
   Genes: fabG or ymfI

37. 3-hydroxyacyl-[acyl-carrier-protein] dehydratase (n-C18:1), EC 4.2.1.61
   (R)-3-hydroxy-cis-vacc-11-enoyl-[acyl-carrier protein] => H2O + Trans-3-cis-11-vacceoyl-[acyl-carrier protein]  (cytosol)
   Genes: fabZ

38. Enoyl-[acyl-carrier-protein] reductase (NADH) (n-C18:1), EC 1.3.1.9
   H+ + NADH + Trans-3-cis-11-vacceoyl-[acyl-carrier protein] => NAD+ + Cis-octadec-11-enoyl-[acyl-carrier protein] (n-C18:1)  (cytosol)
   Genes: fabK

39. Acyl-[acyl-carrier-protein] synthetase  (n-C18:1)
   Acyl carrier protein + ATP + Octadecenoate (n-C18:1) => AMP + Cis-octadec-11-enoyl-[acyl-carrier protein] (n-C18:1) + Diphosphate  (cytosol)

40. Acyl-[acyl-carrier-protein] synthetase  (n-C18:0), EC 6.2.1.20
   Acyl carrier protein + ATP + Octadecanoate (n-C18:0) => AMP + Octadecanoyl-ACP (n-C18:0ACP) + Diphosphate  (cytosol)

41. Acyl-[acyl-carrier-protein] synthetase  (n-C12:0), EC 6.2.1.
   Acyl carrier protein + ATP + Dodecanoate (n-C12:0) => AMP + Dodecanoyl-ACP (n-C12:0ACP) + Diphosphate  (cytosol)

42. Trans-2-decenoyl-ACP isomerase
   Trans-Dec-2-enoyl-[acyl-carrier protein] <=> Cis-dec-3-enoyl-[acyl-carrier protein] (n-C10:1)  (cytosol)

43. 3-oxoacyl-[acyl-carrier-protein] synthase (n-C12:1), EC 2.3.1.41
   Cis-dec-3-enoyl-[acyl-carrier protein] (n-C10:1) + H+ + Malonyl-[acyl-carrier protein] => 3-oxo-cis-dodec-5-enoyl-[acyl-carrier protein] + Acyl carrier protein + CO2  (cytosol)
   Genes: AC6I4R_RS04005 or fabF

44. 3-oxoacyl-[acyl-carrier-protein] reductase (n-C12:1), EC 1.1.1.100
   3-oxo-cis-dodec-5-enoyl-[acyl-carrier protein] + H+ + NADPH => (R)-3-hydroxy-cis-dodec-5-enoyl-[acyl-carrier protein] + NADP+  (cytosol)
   Genes: fabG or ymfI

45. 3-hydroxyacyl-[acyl-carrier-protein] dehydratase (n-C12:1), EC 4.2.1.61
   (R)-3-hydroxy-cis-dodec-5-enoyl-[acyl-carrier protein] => H2O + Trans-3-cis-5-dodecenoyl-[acyl-carrier protein]  (cytosol)
   Genes: fabZ

46. Enoyl-[acyl-carrier-protein] reductase (NADH) (n-C12:1), EC 1.3.1.9
   H+ + NADH + Trans-3-cis-5-dodecenoyl-[acyl-carrier protein] => Cis-dodec-5-enoyl-[acyl-carrier protein] (n-C12:1) + NAD+  (cytosol)
   Genes: fabK

47. 3-oxoacyl-[acyl-carrier-protein] synthase (n-C14:1), EC 2.3.1.41
   Cis-dodec-5-enoyl-[acyl-carrier protein] (n-C12:1) + H+ + Malonyl-[acyl-carrier protein] => 3-oxo-cis-myristol-7-eoyl-[acyl-carrier protein] + Acyl carrier protein + CO2  (cytosol)
   Genes: AC6I4R_RS04005 or fabF

48. 3-oxoacyl-[acyl-carrier-protein] reductase (n-C14:1), EC 1.1.1.100
   3-oxo-cis-myristol-7-eoyl-[acyl-carrier protein] + H+ + NADPH => (R)-3-hydroxy-cis-myristol-7-eoyl-[acyl-carrier protein] + NADP+  (cytosol)
   Genes: fabG or ymfI

49. 3-hydroxyacyl-[acyl-carrier-protein] dehydratase (n-C14:1), EC 4.2.1.61
   (R)-3-hydroxy-cis-myristol-7-eoyl-[acyl-carrier protein] => H2O + Trans-3-cis-7-myristoleoyl-[acyl-carrier protein]  (cytosol)
   Genes: fabZ

50. Enoyl-[acyl-carrier-protein] reductase (NADH) (n-C14:1), EC 1.3.1.9
   H+ + NADH + Trans-3-cis-7-myristoleoyl-[acyl-carrier protein] => NAD+ + Cis-tetradec-7-enoyl-[acyl-carrier protein] (n-C14:1)  (cytosol)
   Genes: fabK

51. 3-oxoacyl-[acyl-carrier-protein] synthase (n-C16:1), EC 2.3.1.41
   H+ + Malonyl-[acyl-carrier protein] + Cis-tetradec-7-enoyl-[acyl-carrier protein] (n-C14:1) => 3-oxo-cis-palm-9-eoyl-[acyl-carrier protein] + Acyl carrier protein + CO2  (cytosol)
   Genes: AC6I4R_RS04005 or fabF

52. 3-oxoacyl-[acyl-carrier-protein] reductase (n-C16:1), EC 1.1.1.100
   3-oxo-cis-palm-9-eoyl-[acyl-carrier protein] + H+ + NADPH => (R)-3-hydroxy-cis-palm-9-eoyl-[acyl-carrier protein] + NADP+  (cytosol)
   Genes: fabG or ymfI

53. 3-hydroxyacyl-[acyl-carrier-protein] dehydratase (n-C16:1), EC 4.2.1.61
   (R)-3-hydroxy-cis-palm-9-eoyl-[acyl-carrier protein] => H2O + Trans-3-cis-9-palmitoleoyl-[acyl-carrier protein]  (cytosol)
   Genes: fabZ

54. Enoyl-[acyl-carrier-protein] reductase (NADH) (n-C16:1), EC 1.3.1.9
   H+ + NADH + Trans-3-cis-9-palmitoleoyl-[acyl-carrier protein] => Cis-hexadec-9-enoyl-[acyl-carrier protein] (n-C16:1) + NAD+  (cytosol)
   Genes: fabK

55. D-alanine-D-alanine ligase (reversible), EC 6.3.2.4
   2 D-Alanine + ATP <=> ADP + D-Alanyl-D-alanine + H+ + Phosphate  (cytosol)
   Genes: AC6I4R_RS15010

56. UDP-N-acetylmuramoyl-L-alanyl-D-glutamyl-meso-2,6-diaminopimeloyl-D-alanyl-D-alanine synthetase, EC 6.3.2.10
   D-Alanyl-D-alanine + ATP + UDP-N-acetylmuramoyl-L-alanyl-D-gamma-glutamyl-meso-2,6-diaminopimelate => ADP + H+ + Phosphate + UDP-N-acetylmuramoyl-L-alanyl-D-glutamyl-meso-2,6-diaminopimeloyl-D-alanyl-D-alanine  (cytosol)
   Genes: AC6I4R_RS15015

57. Phospho-N-acetylmuramoyl-pentapeptide-transferase (meso-2,6-diaminopimelate), EC 2.7.8.13
   Undecaprenyl phosphate + UDP-N-acetylmuramoyl-L-alanyl-D-glutamyl-meso-2,6-diaminopimeloyl-D-alanyl-D-alanine => Undecaprenyl-diphospho-N-acetylmuramoyl-L-alanyl-D-glutamyl-meso-2,6-diaminopimeloyl-D-alanyl-D-alanine + UMP  (cytosol)
   Genes: mraY

58. UDP-N-acetylglucosamine-N-acetylmuramyl-(pentapeptide)pyrophosphoryl-undecaprenol N-acetylglucosamine transferase, EC 2.4.1.227
   UDP-N-acetyl-D-glucosamine + Undecaprenyl-diphospho-N-acetylmuramoyl-L-alanyl-D-glutamyl-meso-2,6-diaminopimeloyl-D-alanyl-D-alanine => H+ + Undecaprenyl-diphospho-N-acetylmuramoyl-(N-acetylglucosamine)-L-ala-D-glu-meso-2,6-diaminopimeloyl-D-ala-D-ala + UDP  (cytosol)
   Genes: murG or AC6I4R_RS00585

59. Fatty-acid-CoA ligase (tetradecanoate transport via vectoral Co-A coupling)
   ATP [cytosol] + CoA [cytosol] + H+ [periplasm] + Tetradecanoate (n-C14:0) [periplasm] => AMP [cytosol] + H+ [cytosol] + Diphosphate [cytosol] + Tetradecanoyl-CoA (n-C14:0CoA) [cytosol]

60. Fatty-acid-CoA thioesterase (tetradecanoate), EC 3.1.2.2
   H2O + Tetradecanoyl-CoA (n-C14:0CoA) => CoA + H+ + Tetradecanoate (n-C14:0)  (cytosol)
   Genes: AC6I4R_RS07580

61. Fatty-acid-CoA ligase (hexadecanoate transport via vectoral Co-A coupling)
   ATP [cytosol] + CoA [cytosol] + H+ [periplasm] + Hexadecanoate (n-C16:0) [periplasm] => AMP [cytosol] + H+ [cytosol] + Palmitoyl-CoA (n-C16:0CoA) [cytosol] + Diphosphate [cytosol]

62. Fatty-acid-CoA thioesterase (hexadecanoate), EC 3.1.2.22
   H2O + Palmitoyl-CoA (n-C16:0CoA) => CoA + H+ + Hexadecanoate (n-C16:0)  (cytosol)
   Genes: AC6I4R_RS07580

63. Fatty-acid-CoA ligase (hexadecenoate transport via vectoral Co-A coupling)
   ATP [cytosol] + CoA [cytosol] + H+ [periplasm] + Hexadecenoate (n-C16:1) [periplasm] => AMP [cytosol] + H+ [cytosol] + Hexadecenoyl-CoA (n-C16:1CoA) [cytosol] + Diphosphate [cytosol]

64. Fatty-acid-CoA thioesterase (hexadecenoate)
   H2O + Hexadecenoyl-CoA (n-C16:1CoA) => CoA + H+ + Hexadecenoate (n-C16:1)  (cytosol)
   Genes: AC6I4R_RS07580

65. Glucosamine-1-phosphate N-acetyltransferase, EC 2.3.1.157
   Acetyl-CoA + D-Glucosamine 1-phosphate => N-Acetyl-D-glucosamine 1-phosphate + CoA + H+  (cytosol)
   Genes: AC6I4R_RS07725

66. UDP-N-acetylglucosamine diphosphorylase, EC 2.7.7.23
   N-Acetyl-D-glucosamine 1-phosphate + H+ + UTP => Diphosphate + UDP-N-acetyl-D-glucosamine  (cytosol)
   Genes: AC6I4R_RS07725

67. UDP-N-acetylglucosamine 1-carboxyvinyltransferase, EC 2.5.1.7
   Phosphoenolpyruvate + UDP-N-acetyl-D-glucosamine => Phosphate + UDP-N-acetyl-3-O-(1-carboxyvinyl)-D-glucosamine  (cytosol)
   Genes: murA

68. UDP-N-acetylenolpyruvoylglucosamine reductase, EC 1.3.1.98
   H+ + NADPH + UDP-N-acetyl-3-O-(1-carboxyvinyl)-D-glucosamine => NADP+ + UDP-N-acetylmuramate  (cytosol)
   Genes: WP_004615167.1

69. UDP-N-acetylmuramoyl-L-alanine synthetase, EC 6.3.2.8
   L-Alanine + ATP + UDP-N-acetylmuramate => ADP + H+ + Phosphate + UDP-N-acetylmuramoyl-L-alanine  (cytosol)
   Genes: murC

70. UDP-N-acetylmuramoyl-L-alanyl-D-glutamate synthetase, EC 6.3.2.9
   ATP + D-Glutamate + UDP-N-acetylmuramoyl-L-alanine => ADP + H+ + Phosphate + UDP-N-acetylmuramoyl-L-alanyl-D-glutamate  (cytosol)
   Genes: murD

71. UDP-N-acetylmuramoyl-L-alanyl-D-glutamyl-meso-2,6-diaminopimelate synthetase, EC 6.3.2.13
   Meso-2,6-Diaminoheptanedioate + ATP + UDP-N-acetylmuramoyl-L-alanyl-D-glutamate => ADP + H+ + Phosphate + UDP-N-acetylmuramoyl-L-alanyl-D-gamma-glutamyl-meso-2,6-diaminopimelate  (cytosol)
   Genes: AC6I4R_RS06275

72. Glutamine-fructose-6-phosphate transaminase, EC 2.6.1.16
   D-Fructose 6-phosphate + L-Glutamine => D-Glucosamine 6-phosphate + L-Glutamate  (cytosol)
   Genes: AC6I4R_RS04580 or glmS

73. Phosphoglucosamine mutase, EC 5.4.2.10
   D-Glucosamine 1-phosphate <=> D-Glucosamine 6-phosphate  (cytosol)
   Genes: glmM

74. Glutamate racemase, EC 5.1.1.3
   D-Glutamate <=> L-Glutamate  (cytosol)
   Genes: murI

75. Murein D,D-carboxypeptidase (murein5p3p) (periplasm), EC 3.4.16.4
   H2O + Two linked disacharide pentapeptide and tripeptide murein units (uncrosslinked, middle of chain) => D-Alanine + Two linked disacharide tetrapeptide and tripeptide murein units (uncrosslinked, middle of chain)  (extracellular space)
   Genes: AC6I4R_RS17200 or AC6I4R_RS08055

76. Murein polymerizing transglycosylase
   2 Undecaprenyl-diphospho-N-acetylmuramoyl-(N-acetylglucosamine)-L-ala-D-glu-meso-2,6-diaminopimeloyl-D-ala-D-ala => 2 H+ + Two linked disacharide pentapeptide murein units (uncrosslinked, middle of chain) + 2 Undecaprenyl diphosphate  (extracellular space)
   Genes: AC6I4R_RS04230

77. Murein crosslinking transpeptidase 1A:(A2pm->D-ala) (periplasm)
   Two linked disacharide pentapeptide murein units (uncrosslinked, middle of chain) => D-Alanine + Two disacharide linked murein units, pentapeptide crosslinked tetrapeptide (A2pm->D-ala) (middle of chain)  (extracellular space)
   Genes: WP_004613126.1 or AC6I4R_RS04230

78. Murein D,D-carboxypeptidase (murein5px4p) (periplasm), EC 3.4.16.4
   H2O + Two disacharide linked murein units, pentapeptide crosslinked tetrapeptide (A2pm->D-ala) (middle of chain) => D-Alanine + Two disacharide linked murein units, tetrapeptide corsslinked tetrapeptide (A2pm->D-ala) (middle of chain)  (extracellular space)
   Genes: AC6I4R_RS17200 or AC6I4R_RS08055

79. Murein crosslinking transpeptidase 1B:(A2pm->A2pm) (periplasm)
   Two linked disacharide pentapeptide murein units (uncrosslinked, middle of chain) => D-Alanyl-D-alanine + Two disacharide linked murein units, pentapeptide corsslinked tripeptide (A2pm->A2pm) (middle of chain)  (extracellular space)
   Genes: AC6I4R_RS04230

80. Murein D,D-carboxypeptidase (murein5p5p) (periplasm), EC 3.4.16.4
   H2O + Two linked disacharide pentapeptide murein units (uncrosslinked, middle of chain) => D-Alanine + Two linked disacharide pentapeptide and tetrapeptide murein units (uncrosslinked, middle of chain)  (extracellular space)
   Genes: AC6I4R_RS17200 or AC6I4R_RS08055

81. Murein D,D-carboxypeptidase (murein5p4p) (periplasm), EC 3.4.16.4
   H2O + Two linked disacharide pentapeptide and tetrapeptide murein units (uncrosslinked, middle of chain) => D-Alanine + Two linked disacharide tetrapeptide murein units (uncrosslinked, middle of chain)  (extracellular space)
   Genes: AC6I4R_RS17200 or AC6I4R_RS08055

82. Murein polymerizing transglycosylase 2 (three linked units)
   Two linked disacharide pentapeptide murein units (uncrosslinked, middle of chain) + Undecaprenyl-diphospho-N-acetylmuramoyl-(N-acetylglucosamine)-L-ala-D-glu-meso-2,6-diaminopimeloyl-D-ala-D-ala => H+ + Three linked disacharide pentapeptide murein units (uncrosslinked, middle of chain) + Undecaprenyl diphosphate  (extracellular space)
   Genes: AC6I4R_RS04230

83. Murein crosslinking transpeptidase 1A:(A2pm->D-ala) (periplasm)
   Three linked disacharide pentapeptide murein units (uncrosslinked, middle of chain) => 2 D-Alanine + Three disacharide linked murein units (pentapeptide crosslinked tetrapeptide (A2pm->D-ala) tetrapeptide corsslinked tetrapeptide (A2pm->D-ala)) (middle of chain)  (extracellular space)
   Genes: WP_004613126.1 or AC6I4R_RS04230

84. Murein D,D-carboxypeptidase (murein5px4px4p) (periplasm), EC 3.4.16.4
   H2O + Three disacharide linked murein units (pentapeptide crosslinked tetrapeptide (A2pm->D-ala) tetrapeptide corsslinked tetrapeptide (A2pm->D-ala)) (middle of chain) => D-Alanine + Three disacharide linked murein units (tetrapeptide crosslinked tetrapeptide (A2pm->D-ala) & tetrapeptide corsslinked tetrapeptide (A2pm->D-ala)) (middle of chain)  (extracellular space)
   Genes: AC6I4R_RS17200 or AC6I4R_RS08055

85. Undecaprenyl-diphosphatase (periplasm)
   H2O + Undecaprenyl diphosphate => H+ + Phosphate + Undecaprenyl phosphate  (extracellular space)
   Genes: AC6I4R_RS14095

86. DTDP-4-dehydrorhamnose reductase, EC 1.1.1.133
   DTDP-4-dehydro-6-deoxy-L-mannose + H+ + NADPH => DTDP-L-rhamnose + NADP+  (cytosol)
   Genes: rfbD

87. Undecaprenyl-diphosphatase
   H2O + Undecaprenyl diphosphate => H+ + Phosphate + Undecaprenyl phosphate  (cytosol)
   Genes: AC6I4R_RS14095 or AC6I4R_RS14800

88. UDPglucose 6-dehydrogenase, EC 1.1.1.22
   H2O + 2 NAD+ + UDPglucose => 3 H+ + 2 NADH + UDP-D-glucuronate  (cytosol)
   Genes: AC6I4R_RS13555